A KEGG organism pathway
Organism: Amycolatopsis mediterranei RB (Prokaryotes > Bacteria > Actinomycetota > Amycolatopsis) (part 5 of 10)
Derived from the reference map by orthology, which does not show that the pathway is active here.

Reaction sequence 73:
7. 4-Amino-2-methyl-5-(phosphooxymethyl)pyrimidine <=> 4-Amino-5-hydroxymethyl-2-methylpyrimidine diphosphate. ATP + 4-Amino-2-methyl-5-(phosphooxymethyl)pyrimidine <=> ADP + 4-Amino-5-hydroxymethyl-2-methylpyrimidine diphosphate (R04509, EC 2.7.4.7). Catalysed by hydroxymethylpyrimidine/phosphomethylpyrimidine kinase: B737_8442, thiD (B737_8444).
8. 4-Amino-5-hydroxymethyl-2-methylpyrimidine diphosphate + 2-(2-Carboxy-4-methylthiazol-5-yl)ethyl phosphate <=> Thiamin monophosphate. 4-Amino-5-hydroxymethyl-2-methylpyrimidine diphosphate + 2-(2-Carboxy-4-methylthiazol-5-yl)ethyl phosphate <=> Thiamin monophosphate + Diphosphate + CO2 (R10712, EC 2.5.1.3). Catalysed by thiamine-phosphate pyrophosphorylase: thiE (B737_8449).
9. Thiamin monophosphate <=> Thiamin diphosphate. ATP + Thiamin monophosphate <=> ADP + Thiamin diphosphate (R00617, EC 2.7.4.16). Catalysed by thiamine-monophosphate kinase: thiL (B737_1733), thiL (B737_6650).

Reaction sequence 74 (genes listed for only part of it):
1. D-Glucose 1-phosphate <=> ADP-glucose. Reaction R00948 (glgC), as in step 3 of reaction sequence 47.
2. ADP-glucose <=> Amylose. Reaction R02421. No gene is listed for this step.
3. Amylose <=> Starch. Reaction R02110 (glgB, B737_1638), as in step 5 of reaction sequence 47.
4. Starch <=> Maltodextrin. Starch + n H2O <=> (n+1) Maltodextrin (R11261, EC 3.2.1.68). Catalysed by isoamylase: glgX (B737_2565), glgX (B737_2568), glgX (B737_3029).
5. Maltodextrin <=> 1-alpha-D-[(1->4)-alpha-D-Glucosyl](n-1)-alpha-D-glucopyranoside (R01824, EC 5.4.99.15). Catalysed by (1->4)-alpha-D-glucan 1-alpha-D-glucosylmutase: treY (B737_2566).
6. 1-alpha-D-[(1->4)-alpha-D-Glucosyl](n-1)-alpha-D-glucopyranoside <=> alpha,alpha-Trehalose. 1-alpha-D-[(1->4)-alpha-D-Glucosyl](n-1)-alpha-D-glucopyranoside + H2O <=> alpha,alpha-Trehalose + Maltodextrin (R11256, EC 3.2.1.141). Catalysed by maltooligosyltrehalose trehalohydrolase: B737_2567.

Reaction sequence 75 (genes listed for only part of it):
1. Betaine <=> N,N-Dimethylglycine. Reaction R13016. No gene is listed for this step.
2. N,N-Dimethylglycine <=> Sarcosine. N,N-Dimethylglycine + Tetrahydrofolate + Oxygen <=> Sarcosine + 5,10-Methylenetetrahydrofolate + Hydrogen peroxide (R01564, EC 1.5.3.10). Catalysed by dimethylglycine oxidase: B737_7436.
3. Sarcosine <=> Glycine. Sarcosine + H2O + Oxygen <=> Glycine + Formaldehyde + Hydrogen peroxide (R00610, EC 1.5.3.1). Catalysed by sarcosine oxidase, subunit alpha: soxA (B737_7439); sarcosine oxidase, subunit beta: soxB (B737_7441); sarcosine oxidase, subunit delta: soxD (B737_7440); sarcosine oxidase, subunit gamma: soxG (B737_7438). Alternatively: Sarcosine + Tetrahydrofolate + Oxygen <=> Glycine + 5,10-Methylenetetrahydrofolate + Hydrogen peroxide (R12967, EC 1.5.3.24). Catalysed by sarcosine oxidase, subunit alpha: soxA; sarcosine oxidase, subunit beta: soxB; sarcosine oxidase, subunit delta: soxD; sarcosine oxidase, subunit gamma: soxG.
4. Glycine <=> L-Serine. 5,10-Methylenetetrahydrofolate + Glycine + H2O <=> Tetrahydrofolate + L-Serine (R00945, EC 2.1.2.1). Catalysed by glycine hydroxymethyltransferase: glyA (B737_1804), glyA (B737_7442), glyA (B737_8627).
5. L-Serine <=> Pyruvate. L-Serine <=> Pyruvate + Ammonia (R00220, EC 4.3.1.17, 4.3.1.19). Catalysed by L-serine dehydratase: sdaA (B737_1806); threonine dehydratase: ilvA (B737_1624), ilvA (B737_3283), ilvA (B737_5790), ilvA (B737_7980), ilvA (B737_8451).

Reaction sequence 76 (genes listed for only part of it):
1. L-Tryptophan <=> L-Formylkynurenine. L-Tryptophan + Oxygen <=> L-Formylkynurenine (R00678, EC 1.13.11.11). Catalysed by tryptophan 2,3-dioxygenase: B737_6858.
2. L-Formylkynurenine <=> L-Kynurenine. Reaction R01959. No gene is listed for this step.
3. L-Kynurenine <=> 3-Hydroxy-L-kynurenine. Reaction R01960. No gene is listed for this step.
4. 3-Hydroxy-L-kynurenine <=> 3-Hydroxyanthranilate. 3-Hydroxy-L-kynurenine + H2O <=> 3-Hydroxyanthranilate + L-Alanine (R02668, EC 3.7.1.3). Catalysed by kynureninase: B737_6304.
5. 3-Hydroxyanthranilate <=> 2-Amino-3-carboxymuconate semialdehyde. Reaction R02665. No gene is listed for this step.
6. 2-Amino-3-carboxymuconate semialdehyde <=> Quinolinate. Quinolinate + H2O <=> 2-Amino-3-carboxymuconate semialdehyde (R04293). Non-enzymatic.
7. Quinolinate <=> Nicotinate D-ribonucleotide. Reaction R03348 (nadC), as in step 3 of reaction sequence 32.
8. Nicotinate D-ribonucleotide <=> Deamino-NAD+. Reaction R03005 (nadD), as in step 4 of reaction sequence 32.
9. Deamino-NAD+ <=> NAD+. Reaction R00257 (B737_1208), as in step 5 of reaction sequence 32.

Reaction sequence 77 (genes listed for only part of it):
1. Oxaloacetate + Propanoyl-CoA <=> 2-Methylcitrate. Reaction R00931. No gene is listed for this step.
2. 2-Methylcitrate <=> 2-Methyl-trans-aconitate. Reaction R11263. No gene is listed for this step.
3. 2-Methyl-trans-aconitate <=> (Z)-But-2-ene-1,2,3-tricarboxylate. Reaction R11264. No gene is listed for this step.
4. (Z)-But-2-ene-1,2,3-tricarboxylate <=> (2S,3R)-3-Hydroxybutane-1,2,3-tricarboxylate. (2S,3R)-3-Hydroxybutane-1,2,3-tricarboxylate <=> (Z)-But-2-ene-1,2,3-tricarboxylate + H2O (R04425, EC 4.2.1.99). Catalysed by aconitate hydratase A / 2-methylisocitrate dehydratase: acnA.
5. (2S,3R)-3-Hydroxybutane-1,2,3-tricarboxylate <=> Succinate. (2S,3R)-3-Hydroxybutane-1,2,3-tricarboxylate <=> Pyruvate + Succinate (R00409, EC 4.1.3.30). Catalysed by isocitrate/methylisocitrate lyase: aceA.
6. Succinate <=> Fumarate. Reaction R02164 (sdhA, sdhB, sdhC, sdhD), as in step 8 of reaction sequence 2.
7. Fumarate <=> (S)-Malate. Reaction R01082 (B737_2540, fumA, fumB, fumC), as in step 9 of reaction sequence 2.
8. (S)-Malate <=> Oxaloacetate. Reaction R00342 (mdh), as in step 10 of reaction sequence 2.

Reaction sequence 78 (genes listed for only part of it):
1. Uracil <=> 5,6-Dihydrouracil. Reaction R00978 or R00977. No gene is listed for this step.
2. 5,6-Dihydrouracil <=> 3-Ureidopropionate. 5,6-Dihydrouracil + H2O <=> 3-Ureidopropionate (R02269, EC 3.5.2.2). Catalysed by dihydropyrimidinase: B737_6546.
3. 3-Ureidopropionate <=> beta-Alanine. 3-Ureidopropionate + H2O <=> beta-Alanine + CO2 + Ammonia (R00905, EC 3.5.1.6). Catalysed by beta-ureidopropionase: B737_6545; beta-ureidopropionase / N-carbamoyl-L-amino-acid hydrolase: B737_1260, B737_4714.
4. New starting compound: Thymine <=> (R)-5,6-Dihydrothymine. Reaction R01415 or R11026. No gene is listed for this step.
5. (R)-5,6-Dihydrothymine <=> (R)-3-Ureidoisobutyrate. (R)-5,6-Dihydrothymine + H2O <=> (R)-3-Ureidoisobutyrate (R03055, EC 3.5.2.2). Catalysed by dihydropyrimidinase: B737_6546.
6. (R)-3-Ureidoisobutyrate <=> (R)-3-Amino-2-methylpropanoate. (R)-3-Ureidoisobutyrate + H2O <=> (R)-3-Amino-2-methylpropanoate + CO2 + Ammonia (R04666, EC 3.5.1.6). Catalysed by beta-ureidopropionase: B737_6545; beta-ureidopropionase / N-carbamoyl-L-amino-acid hydrolase: B737_1260, B737_4714.

Reaction sequence 79 (genes listed for only part of it):
1. L-Tyrosine <=> 3-(4-Hydroxyphenyl)pyruvate. L-Tyrosine + 2-Oxoglutarate <=> 3-(4-Hydroxyphenyl)pyruvate + L-Glutamate (R00734, EC 2.6.1.9). Catalysed by histidinol-phosphate aminotransferase: hisC.
2. 3-(4-Hydroxyphenyl)pyruvate <=> Homogentisate. 3-(4-Hydroxyphenyl)pyruvate + Oxygen <=> Homogentisate + CO2 (R02521, EC 1.13.11.27). Catalysed by 4-hydroxyphenylpyruvate dioxygenase: B737_7974.
3. Homogentisate <=> 4-Maleylacetoacetate. Homogentisate + Oxygen <=> 4-Maleylacetoacetate (R02519, EC 1.13.11.5). Catalysed by homogentisate 1,2-dioxygenase: hmgA (B737_0155).
4. 4-Maleylacetoacetate <=> 4-Fumarylacetoacetate. Reaction R03181. No gene is listed for this step.
5. 4-Fumarylacetoacetate <=> Acetoacetate + Fumarate. Acetoacetate + Fumarate <=> 4-Fumarylacetoacetate + H2O (R01364, EC 3.7.1.2). Catalysed by fumarylacetoacetase: B737_2943.

Reaction sequence 80 (genes listed for only part of it):
1. Acetyl-CoA <=> Malonyl-CoA. ATP + Acetyl-CoA + HCO3- <=> ADP + Orthophosphate + Malonyl-CoA (R00742, EC 6.4.1.2). Catalysed by acetyl-CoA/propionyl-CoA/long-chain acyl-CoA carboxylase, biotin carboxylase, biotin carboxyl carrier protein: B737_0932.
2. Malonyl-CoA <=> Malonyl-[acyl-carrier protein]. Malonyl-CoA + Acyl-carrier protein <=> CoA + Malonyl-[acyl-carrier protein] (R01626, EC 2.3.1.39). Catalysed by [acyl-carrier-protein] S-malonyltransferase: fabD (B737_2086).
3. From the substrate of step 1: Acetyl-CoA <=> Acetyl-[acyl-carrier protein]. Reaction R01624. No gene is listed for this step.
4. Acetyl-[acyl-carrier protein] + Malonyl-[acyl-carrier protein] <=> Acetoacetyl-[acp]. Acetyl-[acyl-carrier protein] + Malonyl-[acyl-carrier protein] <=> Acetoacetyl-[acp] + CO2 + Acyl-carrier protein (R04355, EC 2.3.1.179). Catalysed by 3-oxoacyl-[acyl-carrier-protein] synthase II: fabF (B737_2083), fabF (B737_3960), fabF (B737_3996).
Alternative to steps 3-4: Acetyl-CoA + Malonyl-[acyl-carrier protein] <=> Acetoacetyl-[acp]. Acetyl-CoA + Malonyl-[acyl-carrier protein] <=> Acetoacetyl-[acp] + CoA + CO2 (R10707, EC 2.3.1.180). Catalysed by 3-oxoacyl-[acyl-carrier-protein] synthase III: fabH (B737_0263), fabH (B737_2085), fabH (B737_2875), B737_3590, B737_3974, fabH (B737_4019).

Reaction sequence 81 (genes listed for only part of it):
1. Acetyl-CoA <=> Acetoacetyl-CoA. Reaction R00238 (atoB, fadA), as in step 28 of reaction sequence 1.
2. Acetoacetyl-CoA + Acetyl-CoA <=> (S)-3-Hydroxy-3-methylglutaryl-CoA. Reaction R01978. No gene is listed for this step.
3. (S)-3-Hydroxy-3-methylglutaryl-CoA <=> Acetoacetate + Acetyl-CoA. Reaction R01360 (hmgL), as in step 8 of reaction sequence 13.
4. Acetoacetate <=> (R)-3-Hydroxybutanoate. (R)-3-Hydroxybutanoate + NAD+ <=> Acetoacetate + NADH + H+ (R01361, EC 1.1.1.30). Catalysed by 3-hydroxybutyrate dehydrogenase: bdh (B737_5870).
5. From the product of step 3: Acetoacetate <=> Acetone. Acetoacetate <=> Acetone + CO2 (R01366, EC 4.1.1.4). Catalysed by acetoacetate decarboxylase: adc (B737_6277).

Reaction sequence 82 (genes listed for only part of it):
1. L-Glutamate + L-Cysteine <=> gamma-L-Glutamyl-L-cysteine. Reaction R00894 (gshA, ybdK), as in step 1 of reaction sequence 61.
2. New starting compound: L-Histidine <=> Hercynine. L-Histidine + 3 S-Adenosyl-L-methionine + H+ <=> Hercynine + 3 S-Adenosyl-L-homocysteine (R01169, EC 2.1.1.44). Catalysed by L-histidine Nalpha-methyltransferase: B737_4902.
3. gamma-L-Glutamyl-L-cysteine + Hercynine <=> gamma-L-Glutamyl-S-(hercyn-2-yl)-L-cysteine S-oxide. Hercynine + gamma-L-Glutamyl-L-cysteine + Oxygen <=> gamma-L-Glutamyl-S-(hercyn-2-yl)-L-cysteine S-oxide + H2O (R11013, EC 1.14.99.50). Catalysed by gamma-glutamyl hercynylcysteine S-oxide synthase: B737_4904.
4. gamma-L-Glutamyl-S-(hercyn-2-yl)-L-cysteine S-oxide <=> S-(Hercyn-2-yl)-L-cysteine S-oxide. gamma-L-Glutamyl-S-(hercyn-2-yl)-L-cysteine S-oxide + H2O <=> S-(Hercyn-2-yl)-L-cysteine S-oxide + L-Glutamate (R11021, EC 3.5.1.118). Catalysed by gamma-glutamyl hercynylcysteine S-oxide hydrolase: B737_4903.
5. S-(Hercyn-2-yl)-L-cysteine S-oxide <=> Ergothioneine. Reaction R11023. No gene is listed for this step.

Reaction sequence 83:
1. Chorismate <=> Prephenate (R01715, EC 5.4.99.5). Catalysed by chorismate mutase: B737_0795, B737_1165.
2. Prephenate <=> Phenylpyruvate. Prephenate <=> Phenylpyruvate + H2O + CO2 (R01373, EC 4.2.1.51). Catalysed by prephenate dehydratase: pheA (B737_0178).
3. Phenylpyruvate <=> L-Phenylalanine. L-Phenylalanine + 2-Oxoglutarate <=> Phenylpyruvate + L-Glutamate (R00694, EC 2.6.1.9). Catalysed by histidinol-phosphate aminotransferase: hisC.

Reaction sequence 84 (genes listed for only part of it):
1. L-Arginine <=> Agmatine. L-Arginine <=> Agmatine + CO2 (R00566, EC 4.1.1.19). Catalysed by arginine decarboxylase: ldcC (B737_7339); arginine decarboxylase: ldcC (B737_4251).
2. Agmatine <=> Putrescine. Reaction R01157. No gene is listed for this step.
3. New starting compound: S-Adenosyl-L-methionine <=> S-Adenosylmethioninamine. S-Adenosyl-L-methionine + H+ <=> S-Adenosylmethioninamine + CO2 (R00178, EC 4.1.1.50). Catalysed by S-adenosylmethionine decarboxylase: speD (B737_5089).
4. S-Adenosylmethioninamine + Putrescine <=> Spermidine. S-Adenosylmethioninamine + Putrescine <=> 5'-Methylthioadenosine + Spermidine (R01920, EC 2.5.1.16). Catalysed by spermidine synthase: speE (B737_5088).

Reaction sequence 85 (genes listed for only part of it):
1. Sedoheptulose 7-phosphate <=> D-glycero-beta-D-manno-Heptose 7-phosphate (R05645, EC 5.3.1.28). Catalysed by D-sedoheptulose 7-phosphate isomerase: gmhA (B737_3752), gmhA (B737_3754), gmhA (B737_4222).
2. D-glycero-beta-D-manno-Heptose 7-phosphate <=> D-glycero-beta-D-manno-Heptose 1,7-bisphosphate. ATP + D-glycero-beta-D-manno-Heptose 7-phosphate <=> ADP + D-glycero-beta-D-manno-Heptose 1,7-bisphosphate (R05646, EC 2.7.1.167). Catalysed by D-beta-D-heptose 7-phosphate kinase / D-beta-D-heptose 1-phosphate adenosyltransferase: B737_4221.
3. D-glycero-beta-D-manno-Heptose 1,7-bisphosphate <=> D-glycero-beta-D-manno-Heptose 1-phosphate. Reaction R05647. No gene is listed for this step.
4. D-glycero-beta-D-manno-Heptose 1-phosphate <=> ADP-D-glycero-beta-D-manno-heptose. ATP + D-glycero-beta-D-manno-Heptose 1-phosphate <=> Diphosphate + ADP-D-glycero-beta-D-manno-heptose (R05644, EC 2.7.7.70). Catalysed by D-beta-D-heptose 7-phosphate kinase / D-beta-D-heptose 1-phosphate adenosyltransferase: B737_4221.
5. ADP-D-glycero-beta-D-manno-heptose <=> ADP-L-glycero-beta-D-manno-heptose. Reaction R05176. No gene is listed for this step.

Reaction sequence 86 (genes listed for only part of it):
1. Tetrahydrofolate <=> 5,10-Methylenetetrahydrofolate. Reaction R00945 (glyA), as in step 4 of reaction sequence 75.
2. 5,10-Methylenetetrahydrofolate <=> 5,10-Methenyltetrahydrofolate. 5,10-Methylenetetrahydrofolate + NADP+ <=> 5,10-Methenyltetrahydrofolate + NADPH (R01220, EC 1.5.1.5). Catalysed by methylenetetrahydrofolate dehydrogenase (NADP+) / methenyltetrahydrofolate cyclohydrolase: folD (B737_0818).
3. 5,10-Methenyltetrahydrofolate <=> 10-Formyltetrahydrofolate. 5,10-Methenyltetrahydrofolate + H2O <=> 10-Formyltetrahydrofolate + H+ (R01655, EC 3.5.4.9). Catalysed by methylenetetrahydrofolate dehydrogenase (NADP+) / methenyltetrahydrofolate cyclohydrolase: folD.
4. 10-Formyltetrahydrofolate <=> Tetrahydrofolate. Reaction R00943. No gene is listed for this step.

Reaction sequence 87 (genes listed for only part of it):
1. L-Histidine <=> Urocanate. L-Histidine <=> Urocanate + Ammonia (R01168, EC 4.3.1.3). Catalysed by histidine ammonia-lyase: hutH (B737_1258), hutH (B737_2437).
2. Urocanate <=> 4-Imidazolone-5-propanoate. 4-Imidazolone-5-propanoate <=> Urocanate + H2O (R02914, EC 4.2.1.49). Catalysed by urocanate hydratase: hutU (B737_1259).
3. 4-Imidazolone-5-propanoate <=> N-Formimino-L-glutamate. 4-Imidazolone-5-propanoate + H2O <=> N-Formimino-L-glutamate (R02288, EC 3.5.2.7). Catalysed by imidazolonepropionase: hutI (B737_1262).
4. N-Formimino-L-glutamate <=> N-Formyl-L-glutamate. Reaction R02286. No gene is listed for this step.
5. N-Formyl-L-glutamate <=> L-Glutamate. Reaction R00525. No gene is listed for this step.

Reaction sequence 88 (genes listed for only part of it):
1. Octaketide bicyclic intermediate <=> (S)-Chiral alcohol. Octaketide bicyclic intermediate + NADPH + H+ <=> (S)-Chiral alcohol + NADP+ (R09306, EC 1.1.1.-). Catalysed by ketoreductase RED1: B737_6278.
2. (S)-Chiral alcohol <=> (S)-Hemiketal (R09307). Catalysed by ketoreductase RED1: B737_6278.
3. (S)-Hemiketal <=> (S)-DNPA. (S)-Hemiketal <=> (S)-DNPA + H2O (R09308, EC 4.2.1.-). Catalysed by ketoreductase RED1: B737_6278; dehydratase: B737_6565.
4. (S)-DNPA <=> 6-Deoxydihydrokalafungin. Reaction R06695. No gene is listed for this step.
5. 6-Deoxydihydrokalafungin => Dihydrokalafungin. Reaction R09314 then R05705 then R06696. No gene is listed for this step.

Reaction sequence 89 (genes listed for only part of it):
1. Pyruvate <=> (R)-2-Methylmalate. Reaction R07399. No gene is listed for this step.
2. (R)-2-Methylmalate <=> 2-Methylmaleate. (R)-2-Methylmalate <=> 2-Methylmaleate + H2O (R03896, EC 4.2.1.35). Catalysed by 3-isopropylmalate/(R)-2-methylmalate dehydratase large subunit: leuC; 3-isopropylmalate/(R)-2-methylmalate dehydratase small subunit: leuD.
3. 2-Methylmaleate <=> D-erythro-3-Methylmalate. 2-Methylmaleate + H2O <=> D-erythro-3-Methylmalate (R03898, EC 4.2.1.35). Catalysed by 3-isopropylmalate/(R)-2-methylmalate dehydratase large subunit: leuC; 3-isopropylmalate/(R)-2-methylmalate dehydratase small subunit: leuD.
4. D-erythro-3-Methylmalate <=> 2-Oxobutanoate. 2-Oxobutanoate + CO2 + NADH + H+ <=> D-erythro-3-Methylmalate + NAD+ (R00994, EC 1.1.1.85). Catalysed by 3-isopropylmalate dehydrogenase: leuB.

Reaction sequence 90 (genes listed for only part of it):
1. dTDP-4-oxo-6-deoxy-D-glucose <=> dTDP-3,4-dioxo-2,6-dideoxy-D-glucose. dTDP-4-oxo-6-deoxy-D-glucose <=> dTDP-3,4-dioxo-2,6-dideoxy-D-glucose + H2O (R05518, EC 4.2.1.159). Catalysed by dTDP-4-dehydro-6-deoxy-alpha-D-glucopyranose 2,3-dehydratase: B737_0644, B737_5337.
2. dTDP-3,4-dioxo-2,6-dideoxy-D-glucose <=> dTDP-4-oxo-2,6-dideoxy-D-glucose. dTDP-3,4-dioxo-2,6-dideoxy-D-glucose + NADPH + H+ <=> dTDP-4-oxo-2,6-dideoxy-D-glucose + NADP+ (R05526, EC 1.1.1.384). Catalysed by dTDP-3,4-didehydro-2,6-dideoxy-alpha-D-glucose 3-reductase: B737_0641, B737_5382.
3. dTDP-4-oxo-2,6-dideoxy-D-glucose <=> dTDP-4-oxo-2,3,6-trideoxy-D-glucose. dTDP-4-oxo-2,6-dideoxy-D-glucose + Reduced ferredoxin + H+ <=> dTDP-4-oxo-2,3,6-trideoxy-D-glucose + H2O + Oxidized ferredoxin (R08930, EC 4.2.1.164). Catalysed by dTDP-4-dehydro-2,6-dideoxy-D-glucose 3-dehydratase: B737_0637, B737_5355.
4. dTDP-4-oxo-2,3,6-trideoxy-D-glucose <=> dTDP-4-amino-2,3,4,6-tetradeoxy-D-glucose. Reaction R08931. No gene is listed for this step.
5. dTDP-4-amino-2,3,4,6-tetradeoxy-D-glucose <=> dTDP-D-forosamine. Reaction R08932. No gene is listed for this step.

Reaction sequence 91 (genes listed for only part of it):
1. Hydroxyproline <=> cis-4-Hydroxy-D-proline. Reaction R03296. No gene is listed for this step.
2. cis-4-Hydroxy-D-proline <=> 1-Pyrroline-4-hydroxy-2-carboxylate. cis-4-Hydroxy-D-proline + Acceptor <=> 1-Pyrroline-4-hydroxy-2-carboxylate + Reduced acceptor (R11428, EC 1.5.99.-). Catalysed by D-hydroxyproline dehydrogenase subunit beta: B737_3197; D-hydroxyproline dehydrogenase subunit alpha: B737_3199; D-hydroxyproline dehydrogenase subunit gamma: B737_3198.
3. 1-Pyrroline-4-hydroxy-2-carboxylate <=> 2,5-Dioxopentanoate. 1-Pyrroline-4-hydroxy-2-carboxylate + H2O <=> 2,5-Dioxopentanoate + Ammonia (R02280, EC 3.5.4.22). Catalysed by 1-pyrroline-4-hydroxy-2-carboxylate deaminase: dapA (B737_3200).
4. 2,5-Dioxopentanoate <=> 2-Oxoglutarate. 2,5-Dioxopentanoate + NADP+ + H2O <=> 2-Oxoglutarate + NADPH + H+ (R00264, EC 1.2.1.3). Catalysed by aldehyde dehydrogenase (NAD+): B737_0879, B737_1393, B737_3788, B737_7025, B737_7101.

Reaction sequence 92 (genes listed for only part of it):
1. 5-(2-Hydroxyethyl)-4-methylthiazole <=> 4-Methyl-5-(2-phosphooxyethyl)thiazole. Reaction R04448. No gene is listed for this step.
2. New starting compound: 4-Amino-5-hydroxymethyl-2-methylpyrimidine <=> 4-Amino-2-methyl-5-(phosphooxymethyl)pyrimidine. ATP + 4-Amino-5-hydroxymethyl-2-methylpyrimidine <=> ADP + 4-Amino-2-methyl-5-(phosphooxymethyl)pyrimidine (R03471, EC 2.7.1.49). Catalysed by hydroxymethylpyrimidine/phosphomethylpyrimidine kinase: B737_8442, thiD.
3. 4-Amino-2-methyl-5-(phosphooxymethyl)pyrimidine <=> 4-Amino-5-hydroxymethyl-2-methylpyrimidine diphosphate. Reaction R04509 (B737_8442, thiD), as in step 7 of reaction sequence 73.
4. 4-Amino-5-hydroxymethyl-2-methylpyrimidine diphosphate + 4-Methyl-5-(2-phosphooxyethyl)thiazole <=> Thiamin monophosphate. 4-Amino-5-hydroxymethyl-2-methylpyrimidine diphosphate + 4-Methyl-5-(2-phosphooxyethyl)thiazole <=> Diphosphate + Thiamin monophosphate (R03223, EC 2.5.1.3). Catalysed by thiamine-phosphate pyrophosphorylase: thiE.

Reaction sequence 93 (genes listed for only part of it):
1. Triacylglycerol <=> 1,2-Diacyl-sn-glycerol. Triacylglycerol + H2O <=> 1,2-Diacyl-sn-glycerol + Fatty acid (R02250, EC 3.1.1.3). Catalysed by triacylglycerol lipase: B737_1350.
2. 1,2-Diacyl-sn-glycerol <=> 1-Acylglycerol. 1,2-Diacyl-sn-glycerol + H2O <=> 1-Acylglycerol + Fatty acid (R02687, EC 3.1.1.3). Catalysed by triacylglycerol lipase: B737_1350.
3. 1-Acylglycerol <=> Glycerol. Reaction R01351. No gene is listed for this step.

Reaction sequence 94:
1. Nitrate <=> Nitrite. Nitrite + Acceptor + H2O <=> Nitrate + Reduced acceptor (R00798, EC 1.7.99.-). Catalysed by assimilatory nitrate reductase electron transfer subunit: nasC (B737_1116); assimilatory nitrate reductase catalytic subunit: nasA (B737_1115).
2. Nitrite <=> Ammonia. Ammonia + 3 NAD+ + 2 H2O <=> Nitrite + 3 NADH + 3 H+ (R00787, EC 1.7.1.15). Catalysed by nitrite reductase (NADH) large subunit: nasB (B737_1118); nitrite reductase (NADH) small subunit: nasD (B737_1119).

Reaction sequence 95 (genes listed for only part of it):
1. Toluene <=> Benzyl alcohol. Reaction R02550. No gene is listed for this step.
2. Benzyl alcohol <=> Benzaldehyde. Benzyl alcohol + NAD+ <=> Benzaldehyde + NADH + H+ (R01763, EC 1.1.1.90). Catalysed by aryl-alcohol dehydrogenase: B737_3235.
3. Benzaldehyde <=> Benzoate. Benzaldehyde + NAD+ + H2O <=> Benzoate + NADH + H+ (R01419, EC 1.2.1.28). Catalysed by benzaldehyde dehydrogenase (NAD): xylC.

Reaction sequence 96 (genes listed for only part of it):
1. Catechol <=> cis,cis-Muconate. Reaction R00817. No gene is listed for this step.
2. cis,cis-Muconate <=> (S)-5-Oxo-2,5-dihydrofuran-2-acetate (R06989, EC 5.5.1.1). Catalysed by muconate cycloisomerase: B737_5011.
3. (S)-5-Oxo-2,5-dihydrofuran-2-acetate <=> 2-Oxo-2,3-dihydrofuran-5-acetate. Reaction R06990. No gene is listed for this step.
4. 2-Oxo-2,3-dihydrofuran-5-acetate <=> 3-Oxoadipate. 2-Oxo-2,3-dihydrofuran-5-acetate + H2O <=> 3-Oxoadipate (R02991, EC 3.1.1.24). Catalysed by 3-oxoadipate enol-lactonase: pcaD (B737_1849), pcaD (B737_7151), pcaD (B737_7153).

Reaction sequence 97 (genes listed for only part of it):
1. Malonyl-CoA <=> 2-Hydroxy-5-methyl-1-naphthoate. Reaction R11125. No gene is listed for this step.
2. 2-Hydroxy-5-methyl-1-naphthoate <=> 2,7-Dihydroxy-5-methyl-1-naphthoate. 2-Hydroxy-5-methyl-1-naphthoate + 2 Reduced ferredoxin + 2 H+ + Oxygen <=> 2,7-Dihydroxy-5-methyl-1-naphthoate + 2 Oxidized ferredoxin + H2O (R10796, EC 1.14.15.31). Catalysed by 2-hydroxy-5-methyl-1-naphthoate 7-hydroxylase: B737_7228.
3. 2,7-Dihydroxy-5-methyl-1-naphthoate <=> 2-Hydroxy-7-methoxy-5-methyl-1-naphthoate. S-Adenosyl-L-methionine + 2,7-Dihydroxy-5-methyl-1-naphthoate <=> S-Adenosyl-L-homocysteine + 2-Hydroxy-7-methoxy-5-methyl-1-naphthoate (R10963, EC 2.1.1.303). Catalysed by 2,7-dihydroxy-5-methyl-1-naphthoate 7-O-methyltransferase: B737_3195.
4. 2-Hydroxy-7-methoxy-5-methyl-1-naphthoate <=> 2-Hydroxy-7-methoxy-5-methyl-1-naphthoyl-CoA. Reaction R10771. No gene is listed for this step.

Further reactions:
Acetoacetyl-[acp] <=> (3R)-3-Hydroxybutanoyl-[acyl-carrier protein]. (3R)-3-Hydroxybutanoyl-[acyl-carrier protein] + NADP+ <=> Acetoacetyl-[acp] + NADPH + H+ (R04533, EC 1.1.1.100). Catalysed by 3-oxoacyl-[acyl-carrier protein] reductase: fabG (B737_0208), fabG (B737_1327), B737_1428, fabG (B737_2333), fabG (B737_2975), fabG (B737_3110), fabG (B737_3344), B737_3432, fabG (B737_3770), fabG (B737_3994), B737_5361, B737_5365, B737_5570, fabG (B737_5629), B737_7351, fabG (B737_9097), fabG (B737_9191).
Butyryl-[acp] + Malonyl-[acyl-carrier protein] <=> 3-Oxohexanoyl-[acp]. Butyryl-[acp] + Malonyl-[acyl-carrier protein] <=> 3-Oxohexanoyl-[acp] + CO2 + Acyl-carrier protein (R04952, EC 2.3.1.179). Catalysed by 3-oxoacyl-[acyl-carrier-protein] synthase II: fabF.
3-Oxohexanoyl-[acp] <=> (3R)-3-Hydroxyhexanoyl-[acyl-carrier protein]. (3R)-3-Hydroxyhexanoyl-[acyl-carrier protein] + NADP+ <=> 3-Oxohexanoyl-[acp] + NADPH + H+ (R04953, EC 1.1.1.100). Catalysed by 3-oxoacyl-[acyl-carrier protein] reductase: fabG, B737_1428, B737_3432, B737_5361, B737_5365, B737_5570, B737_7351.
Hexanoyl-[acp] + Malonyl-[acyl-carrier protein] <=> 3-Oxooctanoyl-[acp]. Hexanoyl-[acp] + Malonyl-[acyl-carrier protein] <=> 3-Oxooctanoyl-[acp] + CO2 + Acyl-carrier protein (R04957, EC 2.3.1.179). Catalysed by 3-oxoacyl-[acyl-carrier-protein] synthase II: fabF.
3-Oxooctanoyl-[acp] <=> (3R)-3-Hydroxyoctanoyl-[acyl-carrier protein]. (3R)-3-Hydroxyoctanoyl-[acyl-carrier protein] + NADP+ <=> 3-Oxooctanoyl-[acp] + NADPH + H+ (R04536, EC 1.1.1.100). Catalysed by 3-oxoacyl-[acyl-carrier protein] reductase: fabG, B737_1428, B737_3432, B737_5361, B737_5365, B737_5570, B737_7351.
Octanoyl-[acp] + Malonyl-[acyl-carrier protein] <=> 3-Oxodecanoyl-[acp]. Octanoyl-[acp] + Malonyl-[acyl-carrier protein] <=> 3-Oxodecanoyl-[acp] + CO2 + Acyl-carrier protein (R04960, EC 2.3.1.179). Catalysed by 3-oxoacyl-[acyl-carrier-protein] synthase II: fabF.
3-Oxodecanoyl-[acp] <=> (3R)-3-Hydroxydecanoyl-[acyl-carrier protein]. (3R)-3-Hydroxydecanoyl-[acyl-carrier protein] + NADP+ <=> 3-Oxodecanoyl-[acp] + NADPH (R04534, EC 1.1.1.100). Catalysed by 3-oxoacyl-[acyl-carrier protein] reductase: fabG, B737_1428, B737_3432, B737_5361, B737_5365, B737_5570, B737_7351.
Decanoyl-[acp] + Malonyl-[acyl-carrier protein] <=> 3-Oxododecanoyl-[acp]. Decanoyl-[acp] + Malonyl-[acyl-carrier protein] <=> 3-Oxododecanoyl-[acp] + CO2 + Acyl-carrier protein (R04963, EC 2.3.1.179). Catalysed by 3-oxoacyl-[acyl-carrier-protein] synthase II: fabF.
3-Oxododecanoyl-[acp] <=> (3R)-3-Hydroxydodecanoyl-[acyl-carrier protein]. (3R)-3-Hydroxydodecanoyl-[acyl-carrier protein] + NADP+ <=> 3-Oxododecanoyl-[acp] + NADPH + H+ (R04964, EC 1.1.1.100). Catalysed by 3-oxoacyl-[acyl-carrier protein] reductase: fabG, B737_1428, B737_3432, B737_5361, B737_5365, B737_5570, B737_7351.
Dodecanoyl-[acyl-carrier protein] + Malonyl-[acyl-carrier protein] <=> 3-Oxotetradecanoyl-[acp]. Dodecanoyl-[acyl-carrier protein] + Malonyl-[acyl-carrier protein] <=> 3-Oxotetradecanoyl-[acp] + CO2 + Acyl-carrier protein (R04726, EC 2.3.1.179). Catalysed by 3-oxoacyl-[acyl-carrier-protein] synthase II: fabF.
3-Oxotetradecanoyl-[acp] <=> (3R)-3-Hydroxytetradecanoyl-[acyl-carrier protein]. (3R)-3-Hydroxytetradecanoyl-[acyl-carrier protein] + NADP+ <=> 3-Oxotetradecanoyl-[acp] + NADPH + H+ (R04566, EC 1.1.1.100). Catalysed by 3-oxoacyl-[acyl-carrier protein] reductase: fabG, B737_1428, B737_3432, B737_5361, B737_5365, B737_5570, B737_7351.
Tetradecanoyl-[acp] + Malonyl-[acyl-carrier protein] <=> 3-Oxohexadecanoyl-[acp]. Tetradecanoyl-[acp] + Malonyl-[acyl-carrier protein] <=> 3-Oxohexadecanoyl-[acp] + CO2 + Acyl-carrier protein (R04968, EC 2.3.1.179). Catalysed by 3-oxoacyl-[acyl-carrier-protein] synthase II: fabF.
3-Oxohexadecanoyl-[acp] <=> (3R)-3-Hydroxypalmitoyl-[acyl-carrier protein]. (3R)-3-Hydroxypalmitoyl-[acyl-carrier protein] + NADP+ <=> 3-Oxohexadecanoyl-[acp] + NADPH + H+ (R04543, EC 1.1.1.100). Catalysed by 3-oxoacyl-[acyl-carrier protein] reductase: fabG, B737_1428, B737_3432, B737_5361, B737_5365, B737_5570, B737_7351.
(25R)-3alpha,7alpha,12alpha-Trihydroxy-5beta-cholestan-26-oyl-CoA <=> (25S)-3alpha,7alpha,12alpha-Trihydroxy-5beta-cholestan-26-oyl-CoA (R08734, EC 5.1.99.4). Catalysed by alpha-methylacyl-CoA racemase: mcr (B737_2453), mcr (B737_3790), mcr (B737_7082).
(25R)-3alpha,7alpha-Dihydroxy-5beta-cholestanoyl-CoA <=> (25S)-3alpha,7alpha-Dihydroxy-5beta-cholestanoyl-CoA (R08739, EC 5.1.99.4). Catalysed by alpha-methylacyl-CoA racemase: mcr.
3-Oxopropanoate <=> 3-Hydroxypropanoate. 3-Hydroxypropanoate + NADP+ <=> 3-Oxopropanoate + NADPH + H+ (R09289, EC 1.1.1.-). Catalysed by 3-hydroxypropanoate dehydrogenase: B737_5265; 3-hydroxy acid dehydrogenase / malonic semialdehyde reductase: B737_6795.
3-Hydroxypropionyl-CoA <=> Propenoyl-CoA. 3-Hydroxypropionyl-CoA <=> Propenoyl-CoA + H2O (R03045, EC 4.2.1.17). Catalysed by enoyl-CoA hydratase: paaG; 3-hydroxyacyl-CoA dehydrogenase / enoyl-CoA hydratase / 3-hydroxybutyryl-CoA epimerase: fadB.
(3S)-Citramalyl-CoA <=> Acetyl-CoA + Pyruvate (R00237, EC 4.1.3.25). Catalysed by malyl-CoA/(S)-citramalyl-CoA lyase: citE.
Malonyl-CoA <=> 3,5,7,9,11,13,15-Heptaoxo-hexadecanoyl-[acp]. 8 Malonyl-CoA + Acyl-carrier protein <=> 3,5,7,9,11,13,15-Heptaoxo-hexadecanoyl-[acp] + 8 CO2 + 8 CoA (R09258, EC 2.3.1.-). Catalysed by minimal PKS ketosynthase (KS/KS alpha): fabF (B737_5370); minimal PKS chain-length factor (CLF/KS beta): fabF (B737_5369); minimal PKS acyl carrier protein: actI (B737_5368).
3,5,7,9,11,13,15-Heptaoxo-hexadecanoyl-[acp] <=> 7,9,12-Octaketide intermediate 1 (R09259). Catalysed by minimal PKS ketosynthase (KS/KS alpha): fabF; minimal PKS chain-length factor (CLF/KS beta): fabF; minimal PKS acyl carrier protein: actI.
7,9,12-Octaketide intermediate 3 <=> Octaketide bicyclic intermediate. 7,9,12-Octaketide intermediate 3 <=> Octaketide bicyclic intermediate + H2O (R09305, EC 4.-.-.-). Catalysed by cyclase: B737_0396, B737_1360.
Malonamoyl-[acyl-carrier protein] + Malonyl-CoA <=> 18-Carbamoyl-3,5,7,9,11,13,15,17-octaoxooctadecanoyl-[acp]. Malonamoyl-[acyl-carrier protein] + 8 Malonyl-CoA <=> 18-Carbamoyl-3,5,7,9,11,13,15,17-octaoxooctadecanoyl-[acp] + 8 CO2 + 8 CoA (R11516, EC 2.3.1.260). Catalysed by minimal PKS ketosynthase (KS/KS alpha): fabF; minimal PKS chain-length factor (CLF/KS beta): fabF; minimal PKS acyl carrier protein: actI.

This pathway is Metabolic pathways - Amycolatopsis mediterranei RB.
KEGG pathway amz01100
